De Novo Triacylglycerol Biosynthesis TG(18:4(6Z,9Z,12Z,15Z)/18:4(6Z,9Z,12Z,15Z)/22:5(7Z,10Z,13Z,16Z,19Z)) (SMP0025881, PW026756)

Organism: Homo sapiens
Category: Metabolic

Steps
1. NADH + Dihydroxyacetone phosphate + Hydrogen Ion => NAD + Glycerol 3-phosphate; catalysed by Glycerol-3-phosphate dehydrogenase [NAD(+)], cytoplasmic (GPD1)
2. Glycerol 3-phosphate + Stearidonoyl-CoA => Coenzyme A + LPA(18:4(6Z,9Z,12Z,15Z)/0:0); catalysed by Glycerol-3-phosphate acyltransferase 1, mitochondrial (GPAM)
3. LPA(18:4(6Z,9Z,12Z,15Z)/0:0) + Stearidonoyl-CoA => Coenzyme A + PA(18:4(6Z,9Z,12Z,15Z)/18:4(6Z,9Z,12Z,15Z)); catalysed by 1-acyl-sn-glycerol-3-phosphate acyltransferase alpha (AGPAT1)
4. Water + PA(18:4(6Z,9Z,12Z,15Z)/18:4(6Z,9Z,12Z,15Z)) => DG(18:4(6Z,9Z,12Z,15Z)/18:4(6Z,9Z,12Z,15Z)/0:0) + Phosphate; catalysed by Phosphatidate phosphatase LPIN1 (LPIN1)
5. Clupanodonoyl-CoA + DG(18:4(6Z,9Z,12Z,15Z)/18:4(6Z,9Z,12Z,15Z)/0:0) => Coenzyme A + TG(18:4(6Z,9Z,12Z,15Z)/18:4(6Z,9Z,12Z,15Z)/22:5(7Z,10Z,13Z,16Z,19Z)); catalysed by Diacylglycerol O-acyltransferase 1 (DGAT1)

Linked pathways
Glycolysis via Dihydroxyacetone phosphate

Proteins
Glycerol-3-phosphate acyltransferase 1, mitochondrial (GPAM, Q9HCL2); Glycerol-3-phosphate dehydrogenase [NAD(+)], cytoplasmic (GPD1, P21695); 1-acyl-sn-glycerol-3-phosphate acyltransferase alpha (AGPAT1, Q99943); Diacylglycerol O-acyltransferase 1 (DGAT1, O75907); Phosphatidate phosphatase LPIN1 (LPIN1, Q14693)

Metabolites
Clupanodonoyl-CoA; Coenzyme A; DG(18:4(6Z,9Z,12Z,15Z)/18:4(6Z,9Z,12Z,15Z)/0:0); Dihydroxyacetone phosphate; Glycerol 3-phosphate; Hydrogen Ion; LPA(18:4(6Z,9Z,12Z,15Z)/0:0); NAD; NADH; PA(18:4(6Z,9Z,12Z,15Z)/18:4(6Z,9Z,12Z,15Z)); Phosphate; Stearidonoyl-CoA; TG(18:4(6Z,9Z,12Z,15Z)/18:4(6Z,9Z,12Z,15Z)/22:5(7Z,10Z,13Z,16Z,19Z)); Water

Summary
A triglyceride (TG, triacylglycerol, TAG, or triacylglyceride) is an ester derived from glycerol and three fatty acids. Triglycerides are the main constituents of body fat in humans and other animals, as well as vegetable fat. They are also present in the blood to enable the bidirectional transference of adipose fat and blood glucose from the liver, and are a major component of human skin oils. (Wikipedia) De novo biosynthesis of triglycerides is also known as the phosphatidic acid pathway, and it is mainly associated with the liver and adipose tissue. All membrane-localized enzymes are coloured dark green in the image. First, dihydroxyacetone phosphate (or glycerone phosphate) from glycolysis is used by the cytosolic enzyme glycerol-3-phosphate dehydrogenase [NAD(+)] to synthesize sn-glycerol 3-phosphate. Second, the mitochondrial outer membrane enzyme glycerol-3-phosphate acyltransferase esterifies an acyl-group to the sn-1 position of sn-glycerol 3-phosphate to form 1-acyl-sn-glycerol 3-phosphate (lysophosphatidic acid or LPA). The next three steps are localized to the endoplasmic reticulum membrane. The enzyme 1-acyl-sn-glycerol-3-phosphate acyltransferase converts LPA into phosphatidic acid (1,2-diacyl-sn-glycerol 3-phosphate) by esterifying an acyl-group to the sn-2 position of the glycerol backbone. Next, magnesium-dependent phosphatidate phosphatase catalyzes the conversion of phosphatidic acid into diacylglycerol. Last, the enzyme diacylglycerol O-acyltransferase synthesizes triacylglycerol from diacylglycerol and a fatty acyl-CoA.

References
PMID 18238778, PMID 21873652, PMID 16214399, PMID 8944226, PMID 24549054, PMID 7772607, PMID 14702039, PMID 17974005